Porphyrin and chlorophyll metabolism in Niastella koreensis
Subsystem of 354356.0 (lanl/friendlyNets), a genome-scale metabolic model of Niastella koreensis. It holds 23 reactions and 18 genes.
The model file names no subsystems; reactions are grouped by the subsystem or pathway that their identifiers have in BiGG, VMH, KEGG or MetaCyc, so a group may be only a fragment of its pathway.

- UroporphyrinogenI + 4 H+ => CoproporphyrinogenI + 4 CO2 in the cytosol. Uroporphyrinogen I carboxy-lyase (EC 4.1.1.37), encoded by WP_014221864.1.
- Cob(I)yrinate diamide + ATP + H+ => Triphosphate + Adenosyl cobyrinate diamide in the cytosol. ATP:cob(I)yrinic acid-a,c-diamide Cobeta-adenosyltransferase (EC 2.5.1.17), encoded by WP_014221623.1.
- 2 5-Aminolevulinate => 2 H2O + H+ + Porphobilinogen in the cytosol. 5-aminolevulinate hydro-lyase (adding 5-aminolevulinate and cyclizing; porphobilinogen-forming) (EC 4.2.1.24), encoded by WP_014221866.1.
- 4 Porphobilinogen + H2O => Hydroxymethylbilane + 4 NH3 in the cytosol. porphobilinogen:(4-[2-carboxyethyl]-3-[carboxymethyl]pyrrol-2-yl)methyltransferase (hydrolysing) (EC 2.5.1.61, 4.3.1.8), encoded by WP_014221862.1.
- Hydroxymethylbilane <=> UroporphyrinogenIII + H2O in the cytosol. Hydroxymethylbilane hydro-lyase(cyclizing) (EC 4.2.1.75), encoded by WP_049815661.1.
- 4 H+ + UroporphyrinogenIII => 4 CO2 + CoproporphyrinogenIII in the cytosol. Uroporphyrinogen-III carboxy-lyase (EC 4.1.1.37), encoded by WP_014221864.1.
- CoproporphyrinogenIII + 2 S-Adenosyl-L-methionine => ProtoporphyrinogenIX + 2 5'-Deoxyadenosine + 2 CO2 + 2 L-Methionine in the cytosol. coproporphyrinogen-III:S-adenosyl-L-methionine oxidoreductase(decarboxylating) (EC 1.3.98.3, 1.3.99.22), encoded by WP_014218206.1.
- O2 + 2 H+ + CoproporphyrinogenIII => 2 H2O + 2 CO2 + ProtoporphyrinogenIX in the cytosol. Coproporphyrinogen:oxygen oxidoreductase(decarboxylating) (EC 1.3.3.3), encoded by WP_014221865.1.
- Precorrin 2 + NAD <=> Sirohydrochlorin + NADH + 2 H+ in the cytosol. S-Adenosyl-L-methionine:uroporphyrin-III C-methyltransferase (EC 1.3.1.76), encoded by WP_014223115.1 or WP_014223112.1.
- Siroheme + 2 H+ <=> Sirohydrochlorin + Fe2+ in the cytosol. S-Adenosyl-L-methionine:uroporphyrin-III C-methyltransferase (EC 4.99.1.4), encoded by WP_014223115.1 or WP_014223112.1.
- Protoporphyrin + Fe2+ <=> Heme + 2 H+ in the cytosol. protoheme ferro-lyase (protoporphyrin-forming) (EC 4.99.1.1), encoded by WP_014221860.1.
- Heme + H2O + Farnesyldiphosphate => hemeO + PPi + H+ in the cytosol. protoheme IX farnesyltransferase (EC 2.5.1.-), encoded by WP_014222610.1.
- 5-Aminolevulinate <=> L-Glutamate1-semialdehyde in the cytosol. (S)-4-Amino-5-oxopentanoate 4,5-aminomutase (EC 5.4.3.8), encoded by WP_014221867.1.
- NADPH + H+ + L-Glutamyl-tRNA-Glu <=> NADP + L-Glutamate1-semialdehyde + tRNA-Glu in the cytosol. L-glutamate-semialdehyde: NADP+ oxidoreductase(L-glutamyl-tRNA(Glu)-forming) (EC 1.2.1.70), encoded by WP_014221861.1.
- tRNA-Glu + ATP + L-Glutamate => L-Glutamyl-tRNA-Glu + PPi + AMP + H+ in the cytosol. L-Glutamate:tRNA(Glu) ligase (AMP-forming) (EC 6.1.1.17, 6.1.1.24), encoded by WP_014221767.1.
- Cobinamide + ATP + H+ => Triphosphate + Adenosyl cobinamide in the cytosol. ATP:cobinamide Cobeta-adenosyltransferase (EC 2.5.1.17), encoded by WP_014221623.1.
- Adenosyl cobinamide + ATP => Adenosyl cobinamide phosphate + ADP + H+ in the cytosol. Adenosyl cobinamide kinase (EC 2.7.1.156), encoded by WP_014222971.1.
- GTP + Adenosyl cobinamide phosphate => Adenosylcobinamide-GDP + PPi + H+ in the cytosol. Adenosyl cobinamide phosphate guanyltransferase (EC 2.7.7.62), encoded by WP_014222971.1.
- alpha-Ribazole + Adenosylcobinamide-GDP <=> Calomide + H+ + GMP in the cytosol. Adenosylcobalamin 5'-phosphate synthase (EC 2.7.8.26), encoded by WP_014222968.1.
- GTP + Adenosyl cobinamide => GDP + H+ + Adenosyl cobinamide phosphate in the cytosol. rxn04413 (EC 2.7.1.156), encoded by WP_014222971.1.
- Cbl + ATP => Calomide + Triphosphate in the cytosol. ATP:cob(I)alamin Co-beta-adenosyltransferase (EC 2.5.1.17), encoded by WP_014221623.1.
- Dimethylbenzimidazole + Nicotinate ribonucleotide <=> H+ + Niacin + alpha-Ribazole 5'-phosphate in the cytosol. Nicotinate-nucleotide:dimethylbenzimidazole phospho-D-ribosyltransferase (EC 2.4.2.21), encoded by WP_014222969.1.
- alpha-Ribazole 5'-phosphate + H2O => alpha-Ribazole + Phosphate in the cytosol. alpha-ribazole 5-phosphate phosphatase (EC 3.1.3.73), encoded by WP_014222967.1.

Genes: WP_014221864.1, WP_014221862.1, WP_049815661.1, WP_014221623.1, WP_014221767.1, WP_014222610.1, WP_014221866.1, WP_014223115.1, WP_014223112.1, WP_014222971.1, WP_014221867.1, WP_014218206.1, WP_014222967.1, WP_014221865.1, WP_014222968.1, WP_014222969.1, WP_014221861.1, WP_014221860.1